Clostridium_innocuum_HFG2 (aitorres2/Analysis-of-Metabolic-Interactions-in-a-Synthetic-Consortium-Including-Butyrogenic-Gut-Microbes): pyrimidine ribonucleosides salvage I
Organism: [Clostridium] innocuum
22 reactions and 1 gene.

reaction | equation | compartment | EC | gene rule | PMID
ATP:cytidine 5'-phosphotransferase | ATP + Cytidine -> H+ + ADP + CMP | cytosol | 2.7.1.48 | contig_3_5020_5646 | -
UTP:cytidine 5'-phosphotransferase | UTP + Cytidine -> H+ + UDP + CMP | cytosol | 2.7.1.48 | contig_3_5020_5646 | -
GTP:cytidine 5'-phosphotransferase | GTP + Cytidine -> H+ + GDP + CMP | cytosol | 2.7.1.48 | contig_3_5020_5646 | -
ITP:cytidine 5'-phosphotransferase | Cytidine + ITP -> H+ + CMP + IDP | cytosol | 2.7.1.48 | contig_3_5020_5646 | -
dATP:cytidine 5'-phosphotransferase | Cytidine + dATP -> H+ + CMP + dADP | cytosol | 2.7.1.48 | contig_3_5020_5646 | -
Cytidine aminohydrolase | H2O + H+ + Cytidine -> NH3 + Uridine | cytosol | 3.5.4.5, 3.5.4.14 | - | -
ATP:uridine 5'-phosphotransferase | ATP + Uridine -> H+ + ADP + UMP | cytosol | 2.7.1.48 | contig_3_5020_5646 | -
UTP:uridine 5'-phosphotransferase | UTP + Uridine -> H+ + UDP + UMP | cytosol | 2.7.1.48 | contig_3_5020_5646 | -
GTP:uridine 5'-phosphotransferase | GTP + Uridine -> H+ + UMP + GDP | cytosol | 2.7.1.48 | contig_3_5020_5646 | -
ITP:uridine 5'-phosphotransferase | ITP + Uridine -> H+ + UMP + IDP | cytosol | 2.7.1.48 | contig_3_5020_5646 | -
dATP:uridine 5'-phosphotransferase | Uridine + dATP -> H+ + UMP + dADP | cytosol | 2.7.1.48 | contig_3_5020_5646 | -
dGTP:uridine 5'-phosphotransferase | Uridine + dGTP -> H+ + UMP + dGDP | cytosol | 2.7.1.48 | contig_3_5020_5646 | -
dTTP:uridine 5'-phosphotransferase | Uridine + TTP -> H+ + UMP + dTDP | cytosol | 2.7.1.48 | contig_3_5020_5646 | -
dCTP:uridine 5'-phosphotransferase | Uridine + dCTP -> H+ + UMP + dCDP | cytosol | 2.7.1.48 | contig_3_5020_5646 | -
dUTP:uridine 5'-phosphotransferase | Uridine + dUTP -> H+ + UMP + dUDP | cytosol | 2.7.1.48 | contig_3_5020_5646 | -
dGTP:cytidine 5'-phosphotransferase | Cytidine + dGTP -> H+ + CMP + dGDP | cytosol | 2.7.1.48 | contig_3_5020_5646 | -
dTTP:cytidine 5'-phosphotransferase | Cytidine + TTP -> H+ + CMP + dTDP | cytosol | 2.7.1.48 | contig_3_5020_5646 | -
dCTP:cytidine 5'-phosphotransferase | Cytidine + dCTP -> H+ + CMP + dCDP | cytosol | 2.7.1.48 | contig_3_5020_5646 | -
dUTP:cytidine 5'-phosphotransferase | Cytidine + dUTP -> H+ + CMP + dUDP | cytosol | 2.7.1.48 | contig_3_5020_5646 | -
Deoxycytidine aminohydrolase | H2O + H+ + Deoxycytidine -> NH3 + Deoxyuridine | cytosol | 3.5.4.5, 3.5.4.14 | - | -
5'-deoxy-5-fluorocytidine aminohydrolase | H2O + H+ + 5'-Deoxy-5-fluorocytidine -> NH3 + Doxifluridine | cytosol | 3.5.4.5, 3.5.4.14 | - | -
ATP:5-fluorouridine 5'-phosphotransferase | ATP + 5-Fluorouridine -> ADP + 5-Fluorouridine monophosphate | cytosol | 2.7.1.48 | contig_3_5020_5646 | -